515619.6 (emmamglass/Bacterial_Pathogens_GENRE_Database): Glutathione metabolism
Organism: Agathobacter rectalis ATCC 33656
5 reactions and 5 genes.
The model file names no subsystems; reactions are grouped by the subsystem or pathway that their identifiers have in BiGG, VMH, KEGG or MetaCyc, so a group may be only a fragment of its pathway.
The model names genes by KEGG entries, such as ere:EUBREC_1968. These are probably homologs, not this organism's own genes.

- NADP + Isocitrate -> NADPH + CO2 + 2-Oxoglutarate in the cytosol. Isocitrate Dehydrogenase (Nadp+) (EC 1.1.1.42), encoded by ere:EUBREC_1968.
- R-S-Cysteinylglycine + H2O <-> R-S-Alanine + Glycine in the cytosol. Cytosol Aminopeptidase (EC 3.4.11.1, 3.4.11.2, 3.4.11.23), encoded by cov:EKO29_19455 or ere:EUBREC_0889.
- Cys-Gly + H2O <-> L-Cysteine + Glycine in the cytosol. L-cysteinylglycine dipeptidase (EC 3.4.11.1, 3.4.11.2, 3.4.11.23), encoded by cov:EKO29_19455 or ere:EUBREC_0889.
- Cadaverine + S-Adenosylmethioninamine <-> Aminopropylcadaverine + H+ + 5-Methylthioadenosine in the cytosol. S-adenosylmethioninamine:cadaverine 3-aminopropyltransferase (EC 2.5.1.16), encoded by ere:EUBREC_3344.
- H2O2 + 2 GSH -> 2 H2O + Oxidized glutathione in the cytosol. GLUTATHIONE PEROXIDASE 6 (EC 1.11.1.9), encoded by apm:HIMB5_00006620.

Genes: ere:EUBREC_1968, cov:EKO29_19455, ere:EUBREC_0889, ere:EUBREC_3344, apm:HIMB5_00006620